Cell wall biosynthesis in Staphylococcus lugdunensis HKU09-01
Subsystem of AGORA 1.03 Staphylococcus lugdunensis HKU09-01, a genome-scale metabolic model of Staphylococcus lugdunensis HKU09-01. It holds 81 reactions and 34 genes.

- CMP + 2 H+ + Plasmenylethanolamine <=> 1-Alkenyl-2-acylglycerol + CDP-ethanolamine(1-) in the cytosol. R07384, encoded by g.3016.peg.478.
- N-Acetyl-beta-D-mannosaminyl-1,4-N-acetyl-D- glucosaminyldiphosphoundecaprenol + 45 CDPglycerol <=> 45 CMP + 45 H+ + Prenol-45n teichoic acid in the cytosol. CDP-glycerol polyglycerophosphate glycerophosphotransferase, encoded by g.3016.peg.1082 and (g.3016.peg.1728 or g.3016.peg.1509).
- 45 D-alanine + 45 ATP + Prenol-45n teichoic acid => 45 AMP + 45 H2O + 45 Diphosphate + Prenol-45n teichoic acid-alanine substituted in the cytosol. D-alanine-polyphosphoribitol ligase, encoded by g.3016.peg.13 and g.3016.peg.6 and g.3016.peg.165 and g.3016.peg.121.
- Peptidoglycan polymer (n-1 subunits) + Prenol-45n teichoic acid-alanine substituted <=> glycerol teichoic acid (n=45), linked, D-ala substituted + Undecaprenyl phosphate in the cytosol. Teichoic acid D-alanine substituted export, encoded by (g.3016.peg.752 or g.3016.peg.1451) and (g.3016.peg.1011 or g.3016.peg.855).
- UDP-N-acetyl-alpha-D-glucosamine(2-) + Undecaprenyl phosphate => UMP + Undecaprenyl diphospho N-acetyl-glucosamine in the cytosol. UDP-N-acetylglucosamine:undecaprenylphosphate N-acetylglucosamine -1-phosphate transferase, encoded by g.3016.peg.1138.
- H2O + 30 UDP-N-acetyl-D-galactosamine(2-) + 30 UDPglucose <=> minor teichoic acid (acetylgalactosamine glucose phosphate, n=30) + 30 UDP + 30 UMP in the cytosol. Minor teichoic acid synthesis (n=30), encoded by unknown gene.
- UDP-N-acetylmuramoyl-L-alanyl-gamma-D-glutamyl-L-lysyl-D-alanyl-D-alanine + Undecaprenyl phosphate => Undecaprenyl-diphospho-N-acetylmuramoyl-L-alanyl-gamma-D-glutamyl-L-lysyl-D-alanyl-D-alanine + UMP in the cytosol. phospho-N-acetylmuramoyl-pentapeptide-transferase (gamma-glutamate) (EC 2.7.8.13), encoded by g.3016.peg.478.
- Undecaprenyl-diphospho-N-acetylmuramoyl-L-alanyl-gamma-D-glutamyl-L-lysyl-D-alanyl-D-alanine + UDP-N-acetyl-alpha-D-glucosamine(2-) => H+ + Undecaprenyl-diphospho-N-acetylmuramoyl-(N-acetylglucosamine)-L-alanyl-gamma-D-glutamyl-L-lysyl-D-alanyl-D-alanine + UDP in the cytosol. UDP-N-acetylglucosamine-N-acetylmuramyl-(pentapeptide)pyrophosphoryl-undecaprenol N-acetylglucosamine transferase (EC 2.4.1.227), encoded by g.3016.peg.666.
- ATP + Ammonium + Undecaprenyl-diphospho-N-acetylmuramoyl-(N-acetylglucosamine)-L-alanyl-gamma-D-glutamyl-L-lysyl-D-alanyl-D-alanine => ADP + H+ + phosphate + Undecaprenyl-diphospho-N-acetylmuramoyl-(N-acetylglucosamine)-L-alanyl-D-isoglutaminyl-L-lysyl-D-alanyl-D-alanine in the cytosol. glutamine synthetase (uaaGgla) (EC 6.3.1.2, 6.3.5.-), encoded by g.3016.peg.330.
- Undecaprenyl phosphate + UDP-N-acetylmuramoyl-L-alanyl-D-glutamyl-meso-2,6-diaminopimeloyl-D-alanyl-D-alanine => Undecaprenyl-diphospho-N-acetylmuramoyl-L-alanyl-D-glutamyl-meso-2,6-diaminopimeloyl-D-alanyl-D-alanine + UMP in the cytosol. phospho-N-acetylmuramoyl-pentapeptide-transferase (meso-2,6-diaminopimelate) (EC 2.7.8.13), encoded by g.3016.peg.478.
- UDP-N-acetyl-alpha-D-glucosamine(2-) + Undecaprenyl-diphospho-N-acetylmuramoyl-L-alanyl-D-glutamyl-meso-2,6-diaminopimeloyl-D-alanyl-D-alanine => H+ + Undecaprenyl-diphospho-N-acetylmuramoyl-(N-acetylglucosamine)-L-ala-D-glu-meso-2,6-diaminopimeloyl-D-ala-D-ala + UDP in the cytosol. UDP-N-acetylglucosamine-N-acetylmuramyl-(pentapeptide)pyrophosphoryl-undecaprenol N-acetylglucosamine transferase (EC 2.4.1.227), encoded by g.3016.peg.666.
- ATP + Ammonium + Undecaprenyl-diphospho-N-acetylmuramoyl-(N-acetylglucosamine)-L-ala-D-glu-meso-2,6-diaminopimeloyl-D-ala-D-ala => ADP + H+ + phosphate + Undecaprenyl-diphospho-N-acetylmuramoyl-(N-acetylglucosamine)-L-alanyl-D-glutaminyl-meso-2,6-diaminopimeloyl-D-alanyl-D-alanine in the cytosol. glutamine synthetase (uaagmda) (EC 6.3.1.2), encoded by g.3016.peg.330.
- Peptidoglycan polymer (n-1 subunits) + H+ + Undecaprenyl-diphospho-N-acetylmuramoyl-(N-acetylglucosamine)-L-ala-D-glu-meso-2,6-diaminopimeloyl-D-ala-D-ala => Peptidoglycan polymer (n subunits) + CO2 + Undecaprenyl diphosphate in the cytosol. Peptidoglycan subunit synthesis, encoded by g.3016.peg.410 or g.3016.peg.961.
- H2O + Undecaprenyl diphosphate => H+ + phosphate + Undecaprenyl phosphate in the cytosol. undecaprenyl-diphosphatase, encoded by g.3016.peg.1572.
- Peptidoglycan polymer (n-1 subunits) + Prenol-45n teichoic acid-glucose substituted <=> glycerol teichoic acid (n=45), linked, glucose substituted + Undecaprenyl phosphate in the cytosol. Teichoic acid glucose substituted export, encoded by (g.3016.peg.855 or g.3016.peg.1011) and (g.3016.peg.1451 or g.3016.peg.752).
- Peptidoglycan polymer (n-1 subunits) + Prenol-45n teichoic acid <=> glycerol teichoic acid (n=45), linked, unsubstituted + Undecaprenyl phosphate in the cytosol. Teichoic acid unsubstituted export, encoded by (g.3016.peg.1451 or g.3016.peg.752) and (g.3016.peg.1011 or g.3016.peg.855).
- Prenol-45n teichoic acid + 45 UDPglucose <=> 45 H+ + Prenol-45n teichoic acid-glucose substituted + 45 UDP in the cytosol. Polyglycerol-phosphate alpha-glucosyltransferase, encoded by g.3016.peg.1807 or g.3016.peg.458 or g.3016.peg.1032.
- Ethanolamine => acetaldehyde + Ammonium in the cytosol. Ethanolamine ammonia-lyase (EC 4.3.1.7), encoded by g.3016.peg.2326.
- Ethanolamine + phosphate => (2-Aminoethyl)phosphonate + Hydrogen peroxide in the cytosol. Ethanolamine phosphorylase, encoded by g.3016.peg.2129.
- Acetyl-CoA + D-Glucosamine 1-phosphate => N-Acetyl-D-glucosamine 1-phosphate + CoA + H+ in the cytosol. glucosamine-1-phosphate N-acetyltransferase (EC 2.3.1.157, 2.3.1.4), encoded by 698737.3.peg.2336.
- ATP + Ammonium + Undecaprenyl-diphospho-N-acetylmuramoyl-(N-acetylglucosamine)-L-alanyl-D-glutamyl-L-lysyl-D-alanyl-D-alanine => ADP + H+ + phosphate + Undecaprenyl-diphospho-N-acetylmuramoyl-(N-acetylglucosamine)-L-alanyl-D-glutaminyl-L-lysyl-D-alanyl-D-alanine in the cytosol. glutamine synthetase (uaaAgld) (EC 6.3.1.2), encoded by g.3016.peg.330.
- Glycerol 3-phosphate + fa6coa,Iso-C16:0 CoA Isohexadecanoyl-CoA <=> 1-hexadecanoyl-sn-glycerol 3-phosphate + CoA in the cytosol. Hexadecanoyl(palmitoyl)-glycerol-3-phosphate O-acyltransferase, encoded by g.3016.peg.52 and g.3016.peg.607.
- 1,2-Diisoheptadecanoyl-sn-glycerol + UDPglucose <=> H+ + Monoglucosyl-1,2 diisoheptadecanoylglycerol + UDP in the cytosol. isoheptadecanoyl-UDP-glucosyltransferase (monoglucosyl), encoded by g.3016.peg.416.
- Monoglucosyl-1,2 diisoheptadecanoylglycerol + UDPglucose <=> Diglucosyl-1,2 diisoheptadecanoylglycerol + H+ + UDP in the cytosol. isoheptadecanoyl-UDP-glucosyltransferase (diglucosyl), encoded by g.3016.peg.416.
- 24 CDPglycerol + Diglucosyl-1,2 diisoheptadecanoylglycerol <=> 24 CMP + 24 H+ + Isoheptadecanoyllipoteichoic acid (n=24), linked, unsubstituted in the cytosol. isoheptadecanoyl-lipoteichoic acid synthesis (n=24), linked, unsubstituted, encoded by g.3016.peg.1728 or g.3016.peg.1509.
- Isoheptadecanoyllipoteichoic acid (n=24), linked, unsubstituted + 24 UDPglucose <=> 24 H+ + Isoheptadecanoyllipoteichoic acid (n=24), linked, glucose substituted + 24 UDP in the cytosol. Isoheptadecanoyl-lipoteichoic acid synthesis n=24 linked glucose substituted, encoded by g.3016.peg.1807 or g.3016.peg.458 or g.3016.peg.1032.
- 24 D-alanine + 24 ATP + Isoheptadecanoyllipoteichoic acid (n=24), linked, unsubstituted => 24 AMP + 24 H2O + Isoheptadecanoyllipoteichoic acid (n=24), linked, D-alanine substituted + 24 Diphosphate in the cytosol. Isoheptadecanoyl-lipoteichoic acid synthesis n=24 unlinked D-alanine substituted, encoded by g.3016.peg.121.
- Isoheptadecanoyllipoteichoic acid (n=24), linked, unsubstituted + 24 UDP-N-acetyl-alpha-D-glucosamine(2-) <=> 24 H+ + Isoheptadecanoyllipoteichoic acid (n=24), linked, N-acetyl-D-glucosamine + 24 UDP in the cytosol. isoheptadecanoyl-lipoteichoic acid synthesis (n=24), linked, N-acetylglucosamine substituted, encoded by g.3016.peg.1138.
- 1,2-Diisopentadecanoyl-sn-glycerol + UDPglucose <=> H+ + Monoglucosyl-1,2 diisopentadecanoylglycerol + UDP in the cytosol. isopentadecanoyl-UDP-glucosyltransferase (monoglucosyl), encoded by g.3016.peg.416.
- Monoglucosyl-1,2 diisopentadecanoylglycerol + UDPglucose <=> Diglucosyl-1,2 diisopentadecanoylglycerol + H+ + UDP in the cytosol. isopentadecanoyl-UDP-glucosyltransferase (diglucosyl), encoded by g.3016.peg.416.
- 24 CDPglycerol + Diglucosyl-1,2 diisopentadecanoylglycerol <=> 24 CMP + 24 H+ + Isopentadecanoyllipoteichoic acid (n=24), linked, unsubstituted in the cytosol. isopentadecanoyl-lipoteichoic acid synthesis (n=24), linked, unsubstituted, encoded by g.3016.peg.1509 or g.3016.peg.1728.
- Isopentadecanoyllipoteichoic acid (n=24), linked, unsubstituted + 24 UDPglucose <=> 24 H+ + Isopentadecanoyllipoteichoic acid (n=24), linked, glucose substituted + 24 UDP in the cytosol. Isopentadecanoyl-lipoteichoic acid synthesis n=24 linked glucose substituted, encoded by g.3016.peg.1807 or g.3016.peg.458 or g.3016.peg.1032.
- 24 D-alanine + 24 ATP + Isopentadecanoyllipoteichoic acid (n=24), linked, unsubstituted => 24 AMP + 24 H2O + Isopentadecanoyllipoteichoic acid (n=24), linked, D-alanine substituted + 24 Diphosphate in the cytosol. Isopentadecanoyl-lipoteichoic acid synthesis n=24 unlinked D-alanine substituted, encoded by g.3016.peg.121.
- Isopentadecanoyllipoteichoic acid (n=24), linked, unsubstituted + 24 UDP-N-acetyl-alpha-D-glucosamine(2-) <=> 24 H+ + Isopentadecanoyllipoteichoic acid (n=24), linked, N-acetyl-D-glucosamine + 24 UDP in the cytosol. isopentadecanoyl-lipoteichoic acid synthesis (n=24), linked, N-acetylglucosamine substituted, encoded by g.3016.peg.1138.
- 1,2-Diisotetradecanoyl-sn-glycerol + UDPglucose <=> H+ + Monoglucosyl-1,2 diisotetradecanoylglycerol + UDP in the cytosol. isotetradecanoyl-UDP-glucosyltransferase (monoglucosyl), encoded by g.3016.peg.416.
- Monoglucosyl-1,2 diisotetradecanoylglycerol + UDPglucose <=> Diglucosyl-1,2 diisotetradecanoylglycerol + H+ + UDP in the cytosol. isotetradecanoyl-UDP-glucosyltransferase (diglucosyl), encoded by g.3016.peg.416.
- 24 CDPglycerol + Diglucosyl-1,2 diisotetradecanoylglycerol <=> 24 CMP + 24 H+ + Isotetradecanoyllipoteichoic acid (n=24), linked, unsubstituted in the cytosol. isotetradecanoyl-lipoteichoic acid synthesis (n=24), linked, unsubstituted, encoded by g.3016.peg.1509 or g.3016.peg.1728.
- Isotetradecanoyllipoteichoic acid (n=24), linked, unsubstituted + 24 UDPglucose <=> 24 H+ + Isotetradecanoyllipoteichoic acid (n=24), linked, glucose substituted + 24 UDP in the cytosol. Isotetradecanoyl-lipoteichoic acid synthesis n=24 linked glucose substituted, encoded by g.3016.peg.1807 or g.3016.peg.458 or g.3016.peg.1032.
- 24 D-alanine + 24 ATP + Isotetradecanoyllipoteichoic acid (n=24), linked, unsubstituted => 24 AMP + 24 H2O + Isotetradecanoyllipoteichoic acid (n=24), linked, D-alanine substituted + 24 Diphosphate in the cytosol. Isotetradecanoyl-lipoteichoic acid synthesis n=24 unlinked D-alanine substituted, encoded by g.3016.peg.121.
- Isotetradecanoyllipoteichoic acid (n=24), linked, unsubstituted + 24 UDP-N-acetyl-alpha-D-glucosamine(2-) <=> 24 H+ + Isotetradecanoyllipoteichoic acid (n=24), linked, N-acetyl-D-glucosamine + 24 UDP in the cytosol. isotetradecanoyl-lipoteichoic acid synthesis (n=24), linked, N-acetylglucosamine substituted, encoded by g.3016.peg.1138.
- 1,2-Diisohexadecanoyl-sn-glycerol + UDPglucose <=> H+ + Monoglucosyl-1,2 diisohexadecanoylglycerol + UDP in the cytosol. isohexadecanoyl-UDP-glucosyltransferase (monoglucosyl), encoded by g.3016.peg.416.
- Monoglucosyl-1,2 diisohexadecanoylglycerol + UDPglucose <=> Diglucosyl-1,2 diisohexadecanoylglycerol + H+ + UDP in the cytosol. isohexadecanoyl-UDP-glucosyltransferase (diglucosyl), encoded by g.3016.peg.416.
- 24 CDPglycerol + Diglucosyl-1,2 diisohexadecanoylglycerol <=> 24 CMP + 24 H+ + Isohexadecanoyllipoteichoic acid (n=24), linked, unsubstituted in the cytosol. isohexadecanoyl-lipoteichoic acid synthesis (n=24), linked, unsubstituted, encoded by g.3016.peg.1509 or g.3016.peg.1728.
- Isohexadecanoyllipoteichoic acid (n=24), linked, unsubstituted + 24 UDPglucose <=> 24 H+ + Isohexadecanoyllipoteichoic acid (n=24), linked, glucose substituted + 24 UDP in the cytosol. Isohexadecanoyl-lipoteichoic acid synthesis n=24 linked glucose substituted, encoded by g.3016.peg.1807 or g.3016.peg.458 or g.3016.peg.1032.
- 24 D-alanine + 24 ATP + Isohexadecanoyllipoteichoic acid (n=24), linked, unsubstituted => 24 AMP + 24 H2O + Isohexadecanoyllipoteichoic acid (n=24), linked, D-alanine substituted + 24 Diphosphate in the cytosol. Isohexadecanoyl-lipoteichoic acid synthesis n=24 unlinked D-alanine substituted, encoded by g.3016.peg.121.
- Isohexadecanoyllipoteichoic acid (n=24), linked, unsubstituted + 24 UDP-N-acetyl-alpha-D-glucosamine(2-) <=> 24 H+ + Isohexadecanoyllipoteichoic acid (n=24), linked, N-acetyl-D-glucosamine + 24 UDP in the cytosol. isohexadecanoyl-lipoteichoic acid synthesis (n=24), linked, N-acetylglucosamine substituted, encoded by g.3016.peg.1138.
- 1,2-Diacyl-sn-glycerol (ditetradecanoyl, n-C14:0) + UDPglucose <=> H+ + Monoglucosyl-1,2 dimyristoylglycerol + UDP in the cytosol. Myristoyl-UDP-glucosyltransferase monoglucosyl, encoded by g.3016.peg.416.
- Monoglucosyl-1,2 dimyristoylglycerol + UDPglucose <=> Diglucosyl-1,2 dimyristoylglycerol + H+ + UDP in the cytosol. Myristoyl-UDP-glucosyltransferase diglucosyl, encoded by g.3016.peg.416.
- 24 CDPglycerol + Diglucosyl-1,2 dimyristoylglycerol <=> 24 CMP + 24 H+ + Myristoyllipoteichoic acid (n=24), linked, unsubstituted in the cytosol. myristoyl-lipoteichoic acid synthesis (n=24), linked, unsubstituted, encoded by g.3016.peg.1728 or g.3016.peg.1509.
- Myristoyllipoteichoic acid (n=24), linked, unsubstituted + 24 UDPglucose <=> 24 H+ + Myristoyllipoteichoic acid (n=24), linked, glucose substituted + 24 UDP in the cytosol. Myristoyl-lipoteichoic acid synthesis n=24 linked glucose substituted, encoded by g.3016.peg.1807 or g.3016.peg.458 or g.3016.peg.1032.
- 24 D-alanine + 24 ATP + Myristoyllipoteichoic acid (n=24), linked, unsubstituted => 24 AMP + 24 H2O + Myristoyllipoteichoic acid (n=24), linked, D-alanine substituted + 24 Diphosphate in the cytosol. Myristoyl-lipoteichoic acid synthesis n=24 unlinked D-alanine substituted, encoded by g.3016.peg.121.
- Myristoyllipoteichoic acid (n=24), linked, unsubstituted + 24 UDP-N-acetyl-alpha-D-glucosamine(2-) <=> 24 H+ + Myristoyllipoteichoic acid (n=24), linked, N-acetyl-D-glucosamine + 24 UDP in the cytosol. myristoyl-lipoteichoic acid synthesis (n=24), linked, N-acetylglucosamine substituted, encoded by g.3016.peg.1138.
- D-Glucosamine 1-phosphate <=> D-Glucosamine 6-phosphate in the cytosol. phosphoglucosamine mutase (EC 5.4.2.10), encoded by 698737.3.peg.502 or 698737.3.peg.846.
- 1,2-Diacyl-sn-glycerol (dihexadecanoyl, n-C16:0) + UDPglucose <=> H+ + Monoglucosyl-1,2 dipalmitoylglycerol + UDP in the cytosol. Palmitoyl-UDP-glucosyltransferase monoglucosyl, encoded by g.3016.peg.416.
- Monoglucosyl-1,2 dipalmitoylglycerol + UDPglucose <=> Diglucosyl-1,2 dipalmitoylglycerol + H+ + UDP in the cytosol. Palmitoyl-UDP-glucosyltransferase diglucosyl, encoded by g.3016.peg.416.
- 24 CDPglycerol + Diglucosyl-1,2 dipalmitoylglycerol <=> 24 CMP + 24 H+ + Palmitoyllipoteichoic acid (n=24), linked, unsubstituted in the cytosol. palmitoyl-lipoteichoic acid synthesis (n=24), linked, unsubstituted, encoded by g.3016.peg.1509 or g.3016.peg.1728.
- Palmitoyllipoteichoic acid (n=24), linked, unsubstituted + 24 UDPglucose <=> 24 H+ + Palmitoyllipoteichoic acid (n=24), linked, glucose substituted + 24 UDP in the cytosol. Palmitoyl-lipoteichoic acid synthesis n=24 linked glucose substituted, encoded by g.3016.peg.1807 or g.3016.peg.458 or g.3016.peg.1032.
- 24 D-alanine + 24 ATP + Palmitoyllipoteichoic acid (n=24), linked, unsubstituted => 24 AMP + 24 H2O + Palmitoyllipoteichoic acid (n=24), linked, D-alanine substituted + 24 Diphosphate in the cytosol. Palmitoyl-lipoteichoic acid synthesis n=24 unlinked D-alanine substituted, encoded by g.3016.peg.121.
- Palmitoyllipoteichoic acid (n=24), linked, unsubstituted + 24 UDP-N-acetyl-alpha-D-glucosamine(2-) <=> 24 H+ + Palmitoyllipoteichoic acid (n=24), linked, N-acetyl-D-glucosamine + 24 UDP in the cytosol. palmitoyl-lipoteichoic acid synthesis (n=24), linked, N-acetylglucosamine substituted, encoded by g.3016.peg.1138.
- Glycerol 3-phosphate + Stearoyl-CoA (n-C18:0CoA) => 1-octadecanoyl-sn-glycerol 3-phosphate + CoA in the cytosol. Stearoyl-glycerol-3-phosphate O-acyltransferase, encoded by g.3016.peg.607 and g.3016.peg.52.
- 1,2-Diacyl-sn-glycerol (dioctadecanoyl, n-C18:0) + UDPglucose => H+ + Monoglucosyl-1,2 distearoylglycerol + UDP in the cytosol. Stearoyl-UDP-glucosyltransferase monoglucosyl, encoded by g.3016.peg.416.
- Monoglucosyl-1,2 distearoylglycerol + UDPglucose => Diglucosyl-1,2 distearoylglycerol + H+ + UDP in the cytosol. Stearoyl-UDP-glucosyltransferase diglucosyl, encoded by g.3016.peg.416.
- 24 CDPglycerol + Diglucosyl-1,2 distearoylglycerol <=> 24 CMP + 24 H+ + Stearoyllipoteichoic acid (n=24), linked, unsubstituted in the cytosol. stearoyl-lipoteichoic acid synthesis (n=24), linked, unsubstituted, encoded by g.3016.peg.1509 or g.3016.peg.1728.
- Stearoyllipoteichoic acid (n=24), linked, unsubstituted + 24 UDPglucose <=> 24 H+ + Stearoyllipoteichoic acid (n=24), linked, glucose substituted + 24 UDP in the cytosol. Stearoyl-lipoteichoic acsd synthesis n=24 linked glucose substituted, encoded by g.3016.peg.1032 or g.3016.peg.1807 or g.3016.peg.458.
- 24 D-alanine + 24 ATP + Stearoyllipoteichoic acid (n=24), linked, unsubstituted => 24 AMP + 24 H2O + 24 Diphosphate + Stearoyllipoteichoic acid (n=24), linked, D-alanine substituted in the cytosol. Stearoyl-lipoteichoic acid synthesis n=24 unlinked D-alanine substituted, encoded by g.3016.peg.121.
- Stearoyllipoteichoic acid (n=24), linked, unsubstituted + 24 UDP-N-acetyl-alpha-D-glucosamine(2-) <=> 24 H+ + Stearoyllipoteichoic acid (n=24), linked, N-acetyl-D-glucosamine + 24 UDP in the cytosol. stearoyl-lipoteichoic acid synthesis (n=24), linked, N-acetylglucosamine substituted, encoded by g.3016.peg.1138.
- Glycerol 3-phosphate + Tetradecanoyl-CoA (n-C14:0CoA) <=> 1-tetradecanoyl-sn-glycerol 3-phosphate + CoA in the cytosol. Tetradecanoyl-CoA(myristoyl)-glycerol-3-phosphate O-acyltransferase, encoded by g.3016.peg.52 and g.3016.peg.607.
- 24 CDPglycerol + Diglucosyl-1,2 dianteisopentadecanoylglycerol <=> Anteisopentadecanoyllipoteichoic acid (n=24), linked, unsubstituted + 24 CMP + 24 H+ in the cytosol. anteisopentadecanoyl-lipoteichoic acid synthesis (n=24), linked, unsubstituted, encoded by g.3016.peg.1728 or g.3016.peg.1509.
- Anteisopentadecanoyllipoteichoic acid (n=24), linked, unsubstituted + 24 UDPglucose <=> Anteisopentadecanoyllipoteichoic acid (n=24), linked, glucose substituted + 24 H+ + 24 UDP in the cytosol. Anteisopentadecanoyl-lipoteichoic acid synthesis n=24 linked glucose substituted, encoded by g.3016.peg.1032 or g.3016.peg.458 or g.3016.peg.1807.
- Anteisopentadecanoyllipoteichoic acid (n=24), linked, unsubstituted + 24 D-alanine + 24 ATP => Anteisopentadecanoyllipoteichoic acid (n=24), linked, D-alanine substituted + 24 AMP + 24 H2O + 24 Diphosphate in the cytosol. Anteisopentadecanoyl-lipoteichoic acid synthesis n=24 unlinked D-alanine substituted, encoded by g.3016.peg.121.
- Anteisopentadecanoyllipoteichoic acid (n=24), linked, unsubstituted + 24 UDP-N-acetyl-alpha-D-glucosamine(2-) <=> Anteisopentadecanoyllipoteichoic acid (n=24), linked, N-acetyl-D-glucosamine + 24 H+ + 24 UDP in the cytosol. anteisopentadecanoyl-lipoteichoic acid synthesis (n=24), linked, N-acetylglucosamine substituted, encoded by g.3016.peg.1138.
- 24 CDPglycerol + Diglucosyl-1,2 dianteisoheptadecanoylglycerol <=> Anteisoheptadecanoyllipoteichoic acid (n=24), linked, unsubstituted + 24 CMP + 24 H+ in the cytosol. anteisoheptadecanoyl-lipoteichoic acid synthesis (n=24), linked, unsubstituted, encoded by g.3016.peg.1509 or g.3016.peg.1728.
- Anteisoheptadecanoyllipoteichoic acid (n=24), linked, unsubstituted + 24 UDPglucose <=> Anteisoheptadecanoyllipoteichoic acid (n=24), linked, glucose substituted + 24 H+ + 24 UDP in the cytosol. Anteisoheptadecanoyl-lipoteichoic acid synthesis n=24 linked glucose substituted, encoded by g.3016.peg.1032 or g.3016.peg.1807 or g.3016.peg.458.
- Anteisoheptadecanoyllipoteichoic acid (n=24), linked, unsubstituted + 24 D-alanine + 24 ATP => Anteisoheptadecanoyllipoteichoic acid (n=24), linked, D-alanine substituted + 24 AMP + 24 H2O + 24 Diphosphate in the cytosol. Anteisoheptadecanoyl-lipoteichoic acid synthesis n=24 unlinked D-alanine substituted, encoded by g.3016.peg.121.
- Anteisoheptadecanoyllipoteichoic acid (n=24), linked, unsubstituted + 24 UDP-N-acetyl-alpha-D-glucosamine(2-) <=> Anteisoheptadecanoyllipoteichoic acid (n=24), linked, N-acetyl-D-glucosamine + 24 H+ + 24 UDP in the cytosol. anteisoheptadecanoyl-lipoteichoic acid synthesis (n=24), linked, N-acetylglucosamine substituted, encoded by g.3016.peg.1138.
- H+ + NADPH + UDP-N-acetyl-3-O-(1-carboxyvinyl)-D-glucosamine => NADP+ + UDP-N-acetylmuramate in the cytosol. UDP-N-acetylenolpyruvoylglucosamine reductase (EC 1.3.1.98), encoded by g.3016.peg.1745.
- L-alanine + ATP + UDP-N-acetylmuramate => ADP + H+ + phosphate + UDP-N-acetylmuramoyl-L-alanine in the cytosol. UDP-N-acetylmuramoyl-L-alanine synthetase (EC 6.3.2.8), encoded by g.3016.peg.834.
- ATP + D-Glutamate + UDP-N-acetylmuramoyl-L-alanine => ADP + H+ + phosphate + UDP-N-acetylmuramoyl-L-alanyl-D-glutamate in the cytosol. UDP-N-acetylmuramoyl-L-alanyl-D-glutamate synthetase (EC 6.3.2.9), encoded by g.3016.peg.345.
- meso-2,6-Diaminoheptanedioate + ATP + UDP-N-acetylmuramoyl-L-alanyl-D-glutamate => ADP + H+ + phosphate + UDP-N-acetylmuramoyl-L-alanyl-D-gamma-glutamyl-meso-2,6-diaminopimelate in the cytosol. UDP-N-acetylmuramoyl-L-alanyl-D-glutamyl-meso-2,6-diaminopimelate synthetase (EC 6.3.2.13), encoded by unknown gene.
- D-Alanyl-D-alanine + ATP + UDP-N-acetylmuramoyl-L-alanyl-D-gamma-glutamyl-meso-2,6-diaminopimelate => ADP + H+ + phosphate + UDP-N-acetylmuramoyl-L-alanyl-D-glutamyl-meso-2,6-diaminopimeloyl-D-alanyl-D-alanine in the cytosol. UDP-N-acetylmuramoyl-L-alanyl-D-glutamyl-meso-2,6-diaminopimeloyl-D-alanyl-D-alanine synthetase (EC 6.3.2.10), encoded by g.3016.peg.2342.
- Farnesyl diphosphate + 8 Isopentenyl diphosphate => 8 Diphosphate + Undecaprenyl diphosphate in the cytosol. Undecaprenyl diphosphate synthase (EC 2.5.1, 2.5.1.31, 2.5.1.), encoded by g.3016.peg.776.

Genes: g.3016.peg.1138, g.3016.peg.13, g.3016.peg.6, g.3016.peg.165, g.3016.peg.121, g.3016.peg.478, g.3016.peg.1082, g.3016.peg.1728, g.3016.peg.1509, g.3016.peg.2326, g.3016.peg.2129, 698737.3.peg.2336, g.3016.peg.330, g.3016.peg.52, g.3016.peg.607, g.3016.peg.416, g.3016.peg.410, g.3016.peg.961, 698737.3.peg.502, 698737.3.peg.846, g.3016.peg.1807, g.3016.peg.458, g.3016.peg.1032, g.3016.peg.752, g.3016.peg.1451, g.3016.peg.1011, g.3016.peg.855, g.3016.peg.666, g.3016.peg.345, g.3016.peg.834, g.3016.peg.1745, g.3016.peg.1572, g.3016.peg.776, g.3016.peg.2342